Organism: Escherichia coli (strain ATCC 8739 / DSM 1576 / Crooks)
Category: Metabolite Pathway / Metabolic

Description
Fructose metabolism begins with the transport of beta-D-glucose 6-phosphate through a glucose PTS permease. This compound is isomerized by a glucose-6-phosphate isomerase resulting in fructose 6-phosphate. This compound can be phosphorylated by two different enzymes: a pyridoxal phosphatase/fructose 1,6-bisphosphatase or an ATP-driven 6-phosphofructokinase-1, resulting in fructose 1,6-biphosphate. This compound can either react with a fructose bisphosphate aldolase class 1 resulting in D-glyceraldehyde 3-phosphate and dihydroxyacetone phosphate or through a fructose biphosphate aldolase class 2 resulting in D-glyceraldehyde 3-phosphate. This compound can then either react in a reversible triosephosphate isomerase resulting in dihydroxyacetone phosphate or react with a phosphate through an NAD-dependent glyceraldehyde 3-phosphate dehydrogenase resulting in glyceric acid 1,3-biphosphate. This compound is dephosphorylated by a phosphoglycerate kinase resulting in 3-phosphoglyceric acid. This compound, in turn, can either react with a 2,3-bisphosphoglycerate-independent phosphoglycerate mutase or a 2,3-bisphosphoglycerate-independent phosphoglycerate mutase resulting in 2-phospho-D-glyceric acid. This compound interacts with an enolase resulting in a phosphoenolpyruvic acid and water. Phosphoenolpyruvic acid can react either through an AMP-driven phosphoenoylpyruvate synthase or an ADP-driven pyruvate kinase protein complex resulting in pyruvic acid. The pyruvic acid reacts with CoA through an NAD-driven pyruvate dehydrogenase complex resulting in carbon dioxide and an acetyl-CoA which gets incorporated into the TCA cycle pathway.

References
PMID 6235149, PMID 6310120, PMID 9097039, PMID 2546007, PMID 9278503, PMID 16738553, PMID 8905232, PMID 4942326, PMID 2513001, PMID 16516921, PMID 2674937, PMID 9023191, PMID 9097040, PMID 24745552, PMID 6092857, PMID 8346018, PMID 3135464, PMID 1964486

Pathway: Glycolysis and Pyruvate Dehydrogenase (SMP0509267)